One subsystem of Enterobacter-Hormaechei (paromita98/RECONSTRUCTION-OF-GENOME-SCALE-METABOLIC-MODEL), a genome-scale metabolic model of Enterobacter hormaechei: 39 reactions and 4 genes.

1. Succinyl-CoA:acetyl-CoA C-acyltransferase, EC 2.3.1.16
   CoA + 3-Oxoadipyl-CoA => Acetyl-CoA + Succinyl-CoA  (cytosol)
   Genes: NZ_CP035385_1_2227437_2228636 or NZ_CP035385_1_3798799_3797633

2. acetyl-CoA:propanoyl-CoA 2-C-acetyltransferase, EC 2.3.1.16
   Acetyl-CoA + Propionyl-CoA <=> CoA + 2-Methylacetoacetyl-CoA  (cytosol)
   Genes: NZ_CP035385_1_2227437_2228636 or NZ_CP035385_1_3798799_3797633

3. butanoyl-CoA:acetyl-CoA C-butanoyltransferase, EC 2.3.1.16, 2.3.1.9
   Acetyl-CoA + Butyryl-CoA <=> CoA + 3-Oxohexanoyl-CoA  (cytosol)
   Genes: NZ_CP035385_1_2227437_2228636 or NZ_CP035385_1_3798799_3797633

4. (S)-Hydroxyhexanoyl-CoA:NAD+ oxidoreductase, EC 1.1.1.35
   NAD + (S)-Hydroxyhexanoyl-CoA <=> H+ + NADH + 3-Oxohexanoyl-CoA  (cytosol)
   Genes: NZ_CP035385_1_3338516_3336381 or NZ_CP035385_1_4609742_4611928

5. Octanoyl-CoA:acetyl-CoA C-acyltransferase, EC 2.3.1.16
   Acetyl-CoA + Octanoyl-CoA <=> CoA + 3-Oxodecanoyl-CoA  (cytosol)
   Genes: NZ_CP035385_1_2227437_2228636 or NZ_CP035385_1_3798799_3797633

6. (S)-Hydroxydecanoyl-CoA:NAD+ oxidoreductase, EC 1.1.1.35
   NAD + (S)-Hydroxydecanoyl-CoA <=> H+ + NADH + 3-Oxodecanoyl-CoA  (cytosol)
   Genes: NZ_CP035385_1_3338516_3336381 or NZ_CP035385_1_4609742_4611928

7. myristoyl-CoA:acetylCoA C-myristoyltransferase, EC 2.3.1.16
   Acetyl-CoA + Myristoyl-CoA <=> CoA + 3-Oxopalmitoyl-CoA  (cytosol)
   Genes: NZ_CP035385_1_2227437_2228636 or NZ_CP035385_1_3798799_3797633

8. (S)-3-Hydroxyhexadecanoyl-CoA:NAD+ oxidoreductase, EC 1.1.1.35
   NAD + (S)-3-Hydroxyhexadecanoyl-CoA <=> H+ + NADH + 3-Oxopalmitoyl-CoA  (cytosol)
   Genes: NZ_CP035385_1_3338516_3336381 or NZ_CP035385_1_4609742_4611928

9. Decanoyl-CoA:acetyl-CoA C-acyltransferase, EC 2.3.1.16
   Acetyl-CoA + Decanoyl-CoA <=> CoA + 3-Oxododecanoyl-CoA  (cytosol)
   Genes: NZ_CP035385_1_2227437_2228636 or NZ_CP035385_1_3798799_3797633

10. (S)-3-Hydroxydodecanoyl-CoA:NAD+ oxidoreductase, EC 1.1.1.35
   NAD + (S)-3-Hydroxydodecanoyl-CoA <=> H+ + NADH + 3-Oxododecanoyl-CoA  (cytosol)
   Genes: NZ_CP035385_1_3338516_3336381 or NZ_CP035385_1_4609742_4611928

11. Hexanoyl-CoA:acetyl-CoA C-acyltransferase, EC 2.3.1.16
   Acetyl-CoA + Hexanoyl-CoA <=> CoA + 3-Oxooctanoyl-CoA  (cytosol)
   Genes: NZ_CP035385_1_2227437_2228636 or NZ_CP035385_1_3798799_3797633

12. (S)-Hydroxyoctanoyl-CoA:NAD+ oxidoreductase, EC 1.1.1.35
   NAD + (S)-Hydroxyoctanoyl-CoA <=> H+ + NADH + 3-Oxooctanoyl-CoA  (cytosol)
   Genes: NZ_CP035385_1_3338516_3336381 or NZ_CP035385_1_4609742_4611928

13. rxn03796, EC 2.3.1.16
   CoA + Benzoyl acetyl-CoA <=> H+ + Acetyl-CoA + Benzoyl-CoA  (cytosol)
   Genes: NZ_CP035385_1_2227437_2228636 or NZ_CP035385_1_3798799_3797633

14. Acyl-CoA:acetyl-CoA C-acyltransferase, EC 2.3.1.16
   Acetyl-CoA + Acyl-CoA <=> CoA + 3-Oxoacyl-CoA  (cytosol)
   Genes: NZ_CP035385_1_2227437_2228636 or NZ_CP035385_1_3798799_3797633

15. (3S)-3-Hydroxyacyl-CoA:NAD+ oxidoreductase, EC 1.1.1.35
   NAD + (S)-3-Hydroxyacyl-CoA <=> H+ + NADH + 3-Oxoacyl-CoA  (cytosol)
   Genes: NZ_CP035385_1_3338516_3336381 or NZ_CP035385_1_4609742_4611928

16. Lauroyl-CoA:acetyl-CoA C-acyltransferase, EC 2.3.1.16
   Acetyl-CoA + Lauroyl-CoA <=> CoA + 3-Oxotetradecanoyl-CoA  (cytosol)
   Genes: NZ_CP035385_1_2227437_2228636 or NZ_CP035385_1_3798799_3797633

17. (S)-3-Hydroxytetradecanoyl-CoA:NAD+ oxidoreductase, EC 1.1.1.35
   H+ + NADH + 3-Oxotetradecanoyl-CoA => NAD + (S)-3-Hydroxytetradecanoyl-CoA  (cytosol)
   Genes: NZ_CP035385_1_3338516_3336381 or NZ_CP035385_1_4609742_4611928

18. rxn07681, EC 2.3.1.16
   Acetyl-CoA + OPC6-CoA <=> CoA + 3-Oxo-OPC8-CoA  (cytosol)
   Genes: NZ_CP035385_1_2227437_2228636 or NZ_CP035385_1_3798799_3797633

19. rxn07680, EC 1.1.1.35
   NAD + 3-Hydroxy-OPC8-CoA <=> H+ + NADH + 3-Oxo-OPC8-CoA  (cytosol)
   Genes: NZ_CP035385_1_3338516_3336381 or NZ_CP035385_1_4609742_4611928

20. rxn07685, EC 2.3.1.16
   Acetyl-CoA + OPC4-CoA <=> CoA + 3-Oxo-OPC6-CoA  (cytosol)
   Genes: NZ_CP035385_1_2227437_2228636 or NZ_CP035385_1_3798799_3797633

21. rxn07684, EC 1.1.1.35
   NAD + 3-Hydroxy-OPC6-CoA <=> H+ + NADH + 3-Oxo-OPC6-CoA  (cytosol)
   Genes: NZ_CP035385_1_3338516_3336381 or NZ_CP035385_1_4609742_4611928

22. rxn07689, EC 2.3.1.16
   Acetyl-CoA + (+)-7-Isojasmonic acid CoA <=> CoA + 3-Oxo-OPC4-CoA  (cytosol)
   Genes: NZ_CP035385_1_2227437_2228636 or NZ_CP035385_1_3798799_3797633

23. rxn07688, EC 1.1.1.35
   NAD + 3-Hydroxy-OPC4-CoA <=> H+ + NADH + 3-Oxo-OPC4-CoA  (cytosol)
   Genes: NZ_CP035385_1_3338516_3336381 or NZ_CP035385_1_4609742_4611928

24. rxn07727, EC 2.3.1.16
   Acetyl-CoA + (4Z,7Z,10Z,13Z,16Z,19Z)-Docosahexaenoyl-CoA <=> CoA + (6Z,9Z,12Z,15Z,18Z,21Z)-3-Oxotetracosahexa-6,9,12,15,18,21-enoyl-CoA  (cytosol)
   Genes: NZ_CP035385_1_2227437_2228636 or NZ_CP035385_1_3798799_3797633

25. rxn07743, EC 2.3.1.16
   Acetyl-CoA + (4Z,7Z,10Z,13Z,16Z)-Docosapentaenoyl-CoA <=> CoA + (6Z,9Z,12Z,15Z,18Z)-3-Oxotetracosapenta-6,9,12,15,18-enoyl-CoA  (cytosol)
   Genes: NZ_CP035385_1_2227437_2228636 or NZ_CP035385_1_3798799_3797633

26. 7-methyl-3-oxo-6-octenoyl-CoA:acetyl-CoA C-acyltransferase, EC 2.3.1.16
   CoA + 7-Methyl-3-oxo-6-octenoyl-CoA <=> Acetyl-CoA + 5-Methylhex-4-enoyl-CoA  (cytosol)
   Genes: NZ_CP035385_1_2227437_2228636 or NZ_CP035385_1_3798799_3797633

27. 3-methylcrotonyl-CoA:acetyl-CoA C-acyltransferase, EC 2.3.1.16
   CoA + 5-Methyl-3-oxo-4-hexenoyl-CoA <=> H+ + Acetyl-CoA + Dimethylacryloyl-CoA  (cytosol)
   Genes: NZ_CP035385_1_2227437_2228636 or NZ_CP035385_1_3798799_3797633

28. (S)-3-Hydroxybutanoyl-CoA:NAD+ oxidoreductase, EC 1.1.1.35
   NAD + (S)-3-Hydroxybutyryl-CoA <=> H+ + NADH + Acetoacetyl-CoA  (cytosol)
   Genes: NZ_CP035385_1_3338516_3336381 or NZ_CP035385_1_4609742_4611928

29. Ferulate:CoA ligase (AMP-forming), EC 6.2.1.34
   ATP + CoA + Ferulate => PPi + H+ + AMP + Feruloyl-CoA  (cytosol)

30. 3alpha,7alpha,24-trihydroxy-5beta-cholestanoyl-CoA:NAD+ oxidoreductase, EC 1.1.1.35
   NAD + 3alpha,7alpha,24-Trihydroxy-5beta-cholestanoyl-CoA <=> H+ + NADH + 3alpha,7alpha-Dihydroxy-5beta-24-oxocholestanoyl-CoA  (cytosol)
   Genes: NZ_CP035385_1_3338516_3336381 or NZ_CP035385_1_4609742_4611928

31. acetyl-CoA C-acyltransferase, putative / 3-ketoacyl-CoA thiolase, putative, EC 2.3.1.16
   CoA + 3alpha,7alpha-Dihydroxy-5beta-24-oxocholestanoyl-CoA => Propionyl-CoA + Chenodeoxyglycocholoyl-CoA  (cytosol)
   Genes: NZ_CP035385_1_2227437_2228636 or NZ_CP035385_1_3798799_3797633

32. 3alpha,7alpha,12alpha,24-tetrahydroxy-5beta-cholestanoyl-CoA:NAD+ oxidoreductase, EC 1.1.1.35
   NAD + 3alpha,7alpha,12alpha,24-Tetrahydroxy-5beta-cholestanoyl-CoA <=> H+ + NADH + 3alpha,7alpha,12alpha-Trihydroxy-5beta-24-oxocholestanoyl-CoA  (cytosol)
   Genes: NZ_CP035385_1_3338516_3336381 or NZ_CP035385_1_4609742_4611928

33. 3alpha,7alpha,12alpha,24-tetrahydroxy-5beta-cholestanoyl-CoA:NAD+ oxidoreductase, EC 1.1.1.35
   NAD + (24R,25R)-3alpha,7alpha,12alpha,24-Tetrahydroxy-5beta-cholestan-26- oyl-CoA <=> H+ + NADH + 3alpha,7alpha,12alpha-Trihydroxy-5beta-24-oxocholestanoyl-CoA  (cytosol)
   Genes: NZ_CP035385_1_3338516_3336381 or NZ_CP035385_1_4609742_4611928

34. (3S)-3-Hydroxyacyl-CoA:NAD+ oxidoreductase, EC 1.1.1.35
   NAD + (Hydroxymethylphenyl)succinyl-CoA <=> H+ + NADH + Benzoylsuccinyl-CoA  (cytosol)
   Genes: NZ_CP035385_1_3338516_3336381 or NZ_CP035385_1_4609742_4611928

35. (S)-3-hydroxyacyl-CoA:NAD+ oxidoreductase, EC 1.1.1.35
   H+ + NADH + 3-Oxoadipyl-CoA => NAD + (3S)-3-Hydroxyadipyl-CoA  (cytosol)
   Genes: NZ_CP035385_1_3338516_3336381 or NZ_CP035385_1_4609742_4611928

36. 3-hydroxy-5-methylhex-4-enoyl-CoA:NAD+ oxidoreductase, EC 1.1.1.35
   NAD + 3-Hydroxy-5-methylhex-4-enoyl-CoA <=> H+ + NADH + 5-Methyl-3-oxo-4-hexenoyl-CoA  (cytosol)
   Genes: NZ_CP035385_1_3338516_3336381 or NZ_CP035385_1_4609742_4611928

37. 3-hydroxyacyl-CoA dehydrogenase (3-oxooctadecanoyl-CoA), EC 1.1.1.35
   NAD + (S)-3-Hydroxyoctadecanoyl-CoA => H+ + NADH + 3-Oxostearoyl-CoA  (cytosol)
   Genes: NZ_CP035385_1_3338516_3336381 or NZ_CP035385_1_4609742_4611928

38. 3-ketoacyl-CoA thiolase, EC 2.3.1.16
   CoA + 3-Oxostearoyl-CoA => H+ + Acetyl-CoA + Palmitoyl-CoA  (cytosol)
   Genes: NZ_CP035385_1_2227437_2228636 or NZ_CP035385_1_3798799_3797633

39. 3-Hydroxy-2-methylpropanoate:NAD+ oxidoreductase, EC 1.1.1.35
   NAD + (2R)-3-hydroxy-2-methylpropanoate <=> H+ + NADH + (2S)-2-methyl-3-oxopropanoate  (cytosol)
   Genes: NZ_CP035385_1_3338516_3336381 or NZ_CP035385_1_4609742_4611928

Genes: NZ_CP035385_1_2227437_2228636, NZ_CP035385_1_3798799_3797633, NZ_CP035385_1_3338516_3336381, NZ_CP035385_1_4609742_4611928

Subsystem: 4-hydroxybenzoate biosynthesis III (plants)